modelKMX_COL (edkerk/pcSecYeastSpecies): Reactions with no subsystem (part 47 of 107)
Organism: an organism or community that the file does not name
17128 reactions and 738 genes.

reaction | equation | compartment | EC | gene rule | PMID
r_KLMA_30083_subunit_degradation | 267 ATP + 267 H2O + KLMA 30083 subunit → 267 H+ + 267 ADP + 267 phosphate + 10 L-glycine + 14 L-serine + 19 L-glutamate + 9 L-glutamine + 12 L-aspartate + 11 L-alanine + 10 L-asparagine + 11 L-arginine + 15 L-threonine + 4 L-tryptophan + 4 L-methionine + 22 L-leucine + 14 L-valine + 6 L-isoleucine + 26 L-lysine + 13 L-proline + L-histidine + 2 L-phenylalanine + 4 L-tyrosine | cytoplasm | - | - | -
r_KLMA_30128_subunit_degradation | 2795 ATP + 2795 H2O + KLMA 30128 subunit → 2795 H+ + 2795 ADP + 2795 phosphate + 68 L-glycine + 178 L-serine + 140 L-glutamate + 74 L-glutamine + 156 L-aspartate + 112 L-alanine + 116 L-asparagine + 83 L-arginine + 109 L-threonine + 26 L-cysteine + 22 L-tryptophan + 62 L-methionine + 240 L-leucine + 142 L-valine + 147 L-isoleucine + 150 L-lysine + 76 L-proline + 52 L-histidine + 106 L-phenylalanine + 92 L-tyrosine | cytoplasm | - | - | -
r_KLMA_30190_subunit_degradation | 495 ATP + 495 H2O + KLMA 30190 subunit → 495 H+ + 495 ADP + 495 phosphate + 18 L-glycine + 33 L-serine + 13 L-glutamate + 26 L-glutamine + 20 L-aspartate + 30 L-alanine + 17 L-asparagine + 17 L-arginine + 28 L-threonine + 4 L-cysteine + 2 L-tryptophan + 17 L-methionine + 33 L-leucine + 19 L-valine + 25 L-isoleucine + 31 L-lysine + 19 L-proline + 6 L-histidine + 14 L-phenylalanine + 10 L-tyrosine | cytoplasm | - | - | -
r_KLMA_30222_subunit_degradation | 620 ATP + 620 H2O + KLMA 30222 subunit → 620 H+ + 620 ADP + 620 phosphate + 21 L-glycine + 37 L-serine + 28 L-glutamate + 17 L-glutamine + 34 L-aspartate + 24 L-alanine + 32 L-asparagine + 34 L-arginine + 28 L-threonine + 3 L-cysteine + 7 L-tryptophan + 14 L-methionine + 26 L-leucine + 35 L-valine + 24 L-isoleucine + 43 L-lysine + 15 L-proline + 20 L-histidine + 18 L-phenylalanine + 18 L-tyrosine | cytoplasm | - | - | -
r_KLMA_30229_subunit_degradation | 986 ATP + 986 H2O + KLMA 30229 subunit → 986 H+ + 986 ADP + 986 phosphate + 46 L-glycine + 58 L-serine + 88 L-glutamate + 35 L-glutamine + 56 L-aspartate + 50 L-alanine + 28 L-asparagine + 42 L-arginine + 30 L-threonine + L-cysteine + 3 L-tryptophan + 17 L-methionine + 65 L-leucine + 46 L-valine + 46 L-isoleucine + 79 L-lysine + 29 L-proline + 8 L-histidine + 24 L-phenylalanine + 9 L-tyrosine | cytoplasm | - | - | -
r_KLMA_30307_subunit_degradation | 763 ATP + 763 H2O + KLMA 30307 subunit → 763 H+ + 763 ADP + 763 phosphate + 27 L-glycine + 51 L-serine + 43 L-glutamate + 33 L-glutamine + 41 L-aspartate + 32 L-alanine + 25 L-asparagine + 32 L-arginine + 27 L-threonine + 7 L-cysteine + 2 L-tryptophan + 11 L-methionine + 48 L-leucine + 34 L-valine + 53 L-isoleucine + 64 L-lysine + 20 L-proline + 9 L-histidine + 22 L-phenylalanine + 7 L-tyrosine | cytoplasm | - | - | -
r_KLMA_30382_subunit_degradation | 596 ATP + 596 H2O + KLMA 30382 subunit → 596 H+ + 596 ADP + 596 phosphate + 45 L-glycine + 92 L-serine + 61 L-glutamate + 10 L-glutamine + 48 L-aspartate + 19 L-alanine + 10 L-asparagine + 24 L-arginine + 12 L-threonine + L-cysteine + 2 L-tryptophan + 5 L-methionine + 11 L-leucine + 12 L-valine + 13 L-isoleucine + 50 L-lysine + 18 L-proline + 2 L-histidine + 15 L-phenylalanine + 10 L-tyrosine | cytoplasm | - | - | -
r_KLMA_30393_subunit_degradation | 1019 ATP + 1019 H2O + KLMA 30393 subunit → 1019 H+ + 1019 ADP + 1019 phosphate + 43 L-glycine + 48 L-serine + 71 L-glutamate + 35 L-glutamine + 59 L-aspartate + 38 L-alanine + 45 L-asparagine + 29 L-arginine + 47 L-threonine + 3 L-cysteine + 7 L-tryptophan + 17 L-methionine + 77 L-leucine + 42 L-valine + 50 L-isoleucine + 93 L-lysine + 27 L-proline + 17 L-histidine + 24 L-phenylalanine + 13 L-tyrosine | cytoplasm | - | - | -
r_KLMA_30479_subunit_degradation | 725 ATP + 725 H2O + KLMA 30479 subunit → 725 H+ + 725 ADP + 725 phosphate + 35 L-glycine + 32 L-serine + 42 L-glutamate + 30 L-glutamine + 28 L-aspartate + 39 L-alanine + 30 L-asparagine + 35 L-arginine + 37 L-threonine + 6 L-tryptophan + 8 L-methionine + 59 L-leucine + 33 L-valine + 19 L-isoleucine + 52 L-lysine + 21 L-proline + 18 L-histidine + 15 L-phenylalanine + 20 L-tyrosine | cytoplasm | - | - | -
r_KLMA_30507_subunit_degradation | 252 ATP + 252 H2O + KLMA 30507 subunit → 252 H+ + 252 ADP + 252 phosphate + 7 L-glycine + 15 L-serine + 20 L-glutamate + 10 L-glutamine + 8 L-aspartate + 18 L-alanine + 12 L-asparagine + 16 L-arginine + 9 L-threonine + 6 L-methionine + 16 L-leucine + 12 L-valine + 5 L-isoleucine + 26 L-lysine + 7 L-proline + 2 L-histidine + 5 L-phenylalanine + L-tyrosine | cytoplasm | - | - | -
r_KLMA_30511_subunit_degradation | 670 ATP + 670 H2O + KLMA 30511 subunit → 670 H+ + 670 ADP + 670 phosphate + 28 L-glycine + 35 L-serine + 42 L-glutamate + 18 L-glutamine + 35 L-aspartate + 29 L-alanine + 21 L-asparagine + 18 L-arginine + 33 L-threonine + 4 L-cysteine + 2 L-tryptophan + 6 L-methionine + 43 L-leucine + 40 L-valine + 25 L-isoleucine + 78 L-lysine + 22 L-proline + 9 L-histidine + 18 L-phenylalanine + 11 L-tyrosine | cytoplasm | - | - | -
r_KLMA_30548_subunit_degradation | 633 ATP + 633 H2O + KLMA 30548 subunit → 633 H+ + 633 ADP + 633 phosphate + 28 L-glycine + 32 L-serine + 32 L-glutamate + 20 L-glutamine + 32 L-aspartate + 38 L-alanine + 24 L-asparagine + 33 L-arginine + 28 L-threonine + 5 L-cysteine + L-tryptophan + 15 L-methionine + 52 L-leucine + 27 L-valine + 34 L-isoleucine + 41 L-lysine + 17 L-proline + 6 L-histidine + 14 L-phenylalanine + 9 L-tyrosine | cytoplasm | - | - | -
r_KLMA_30549_subunit_degradation | 614 ATP + 614 H2O + KLMA 30549 subunit → 614 H+ + 614 ADP + 614 phosphate + 18 L-glycine + 43 L-serine + 43 L-glutamate + 22 L-glutamine + 34 L-aspartate + 28 L-alanine + 24 L-asparagine + 25 L-arginine + 15 L-threonine + 2 L-cysteine + 10 L-methionine + 38 L-leucine + 26 L-valine + 29 L-isoleucine + 60 L-lysine + 21 L-proline + 18 L-histidine + 12 L-phenylalanine + 6 L-tyrosine | cytoplasm | - | - | -
r_KLMA_30656_subunit_degradation | 328 ATP + 328 H2O + KLMA 30656 subunit → 328 H+ + 328 ADP + 328 phosphate + 10 L-glycine + 16 L-serine + 34 L-glutamate + 12 L-glutamine + 18 L-aspartate + 18 L-alanine + 14 L-asparagine + 15 L-arginine + 12 L-threonine + L-tryptophan + 3 L-methionine + 15 L-leucine + 9 L-valine + 7 L-isoleucine + 46 L-lysine + 4 L-proline + 2 L-histidine + 10 L-phenylalanine + 8 L-tyrosine | cytoplasm | - | - | -
r_KLMA_40011_subunit_degradation | 393 ATP + 393 H2O + KLMA 40011 subunit → 393 H+ + 393 ADP + 393 phosphate + 13 L-glycine + 26 L-serine + 30 L-glutamate + 22 L-glutamine + 26 L-aspartate + 22 L-alanine + 14 L-asparagine + 16 L-arginine + 10 L-threonine + L-cysteine + 2 L-tryptophan + 8 L-methionine + 19 L-leucine + 14 L-valine + 14 L-isoleucine + 41 L-lysine + 7 L-proline + 5 L-histidine + 9 L-phenylalanine + 5 L-tyrosine | cytoplasm | - | - | -
r_KLMA_40012_subunit_degradation | 670 ATP + 670 H2O + KLMA 40012 subunit → 670 H+ + 670 ADP + 670 phosphate + 31 L-glycine + 36 L-serine + 45 L-glutamate + 21 L-glutamine + 35 L-aspartate + 24 L-alanine + 18 L-asparagine + 35 L-arginine + 27 L-threonine + 5 L-cysteine + 8 L-tryptophan + 9 L-methionine + 39 L-leucine + 30 L-valine + 29 L-isoleucine + 59 L-lysine + 26 L-proline + 11 L-histidine + 18 L-phenylalanine + 11 L-tyrosine | cytoplasm | - | - | -
r_KLMA_40072_subunit_degradation | 1643 ATP + 1643 H2O + KLMA 40072 subunit → 1643 H+ + 1643 ADP + 1643 phosphate + 58 L-glycine + 97 L-serine + 135 L-glutamate + 50 L-glutamine + 92 L-aspartate + 70 L-alanine + 51 L-asparagine + 73 L-arginine + 63 L-threonine + 10 L-cysteine + 7 L-tryptophan + 30 L-methionine + 92 L-leucine + 91 L-valine + 63 L-isoleucine + 118 L-lysine + 61 L-proline + 22 L-histidine + 51 L-phenylalanine + 31 L-tyrosine | cytoplasm | - | - | -
r_KLMA_40168_subunit_degradation | 6388 ATP + 6388 H2O + KLMA 40168 subunit → 6388 H+ + 6388 ADP + 6388 phosphate + 198 L-glycine + 436 L-serine + 452 L-glutamate + 185 L-glutamine + 349 L-aspartate + 264 L-alanine + 279 L-asparagine + 195 L-arginine + 259 L-threonine + 53 L-cysteine + 59 L-tryptophan + 108 L-methionine + 550 L-leucine + 288 L-valine + 314 L-isoleucine + 338 L-lysine + 161 L-proline + 78 L-histidine + 215 L-phenylalanine + 134 L-tyrosine | cytoplasm | - | - | -
r_KLMA_40228_subunit_degradation | 2312 ATP + 2312 H2O + KLMA 40228 subunit → 2312 H+ + 2312 ADP + 2312 phosphate + 48 L-glycine + 180 L-serine + 114 L-glutamate + 61 L-glutamine + 95 L-aspartate + 98 L-alanine + 106 L-asparagine + 57 L-arginine + 113 L-threonine + 14 L-cysteine + 10 L-tryptophan + 35 L-methionine + 236 L-leucine + 125 L-valine + 133 L-isoleucine + 134 L-lysine + 47 L-proline + 30 L-histidine + 94 L-phenylalanine + 50 L-tyrosine | cytoplasm | - | - | -
r_KLMA_40243_subunit_degradation | 380 ATP + 380 H2O + KLMA 40243 subunit → 380 H+ + 380 ADP + 380 phosphate + 14 L-glycine + 8 L-serine + 30 L-glutamate + 11 L-glutamine + 13 L-aspartate + 9 L-alanine + 21 L-asparagine + 23 L-arginine + 16 L-threonine + L-cysteine + L-tryptophan + 6 L-methionine + 23 L-leucine + 18 L-valine + 19 L-isoleucine + 33 L-lysine + 13 L-proline + 7 L-histidine + 20 L-phenylalanine + 8 L-tyrosine | cytoplasm | - | - | -
r_KLMA_40251_subunit_degradation | 503 ATP + 503 H2O + KLMA 40251 subunit → 503 H+ + 503 ADP + 503 phosphate + 10 L-glycine + 41 L-serine + 30 L-glutamate + 14 L-glutamine + 24 L-aspartate + 22 L-alanine + 21 L-asparagine + 9 L-arginine + 27 L-threonine + 2 L-tryptophan + 4 L-methionine + 40 L-leucine + 33 L-valine + 21 L-isoleucine + 52 L-lysine + 14 L-proline + 6 L-histidine + 11 L-phenylalanine + 7 L-tyrosine | cytoplasm | - | - | -
r_KLMA_40302_subunit_degradation | 1041 ATP + 1041 H2O + KLMA 40302 subunit → 1041 H+ + 1041 ADP + 1041 phosphate + 40 L-glycine + 64 L-serine + 83 L-glutamate + 16 L-glutamine + 60 L-aspartate + 45 L-alanine + 38 L-asparagine + 42 L-arginine + 40 L-threonine + 5 L-cysteine + 14 L-tryptophan + 12 L-methionine + 65 L-leucine + 46 L-valine + 53 L-isoleucine + 63 L-lysine + 51 L-proline + 21 L-histidine + 23 L-phenylalanine + 21 L-tyrosine | cytoplasm | - | - | -
r_KLMA_40328_subunit_degradation | 1579 ATP + 1579 H2O + KLMA 40328 subunit → 1579 H+ + 1579 ADP + 1579 phosphate + 48 L-glycine + 111 L-serine + 92 L-glutamate + 41 L-glutamine + 70 L-aspartate + 91 L-alanine + 61 L-asparagine + 51 L-arginine + 68 L-threonine + 15 L-cysteine + 7 L-tryptophan + 21 L-methionine + 137 L-leucine + 70 L-valine + 89 L-isoleucine + 96 L-lysine + 52 L-proline + 18 L-histidine + 47 L-phenylalanine + 31 L-tyrosine | cytoplasm | - | - | -
r_KLMA_40369_subunit_degradation | 534 ATP + 534 H2O + KLMA 40369 subunit → 534 H+ + 534 ADP + 534 phosphate + 26 L-glycine + 30 L-serine + 44 L-glutamate + 13 L-glutamine + 27 L-aspartate + 14 L-alanine + 20 L-asparagine + 20 L-arginine + 17 L-threonine + 5 L-cysteine + 7 L-tryptophan + 7 L-methionine + 39 L-leucine + 30 L-valine + 24 L-isoleucine + 41 L-lysine + 9 L-proline + 15 L-histidine + 14 L-phenylalanine + 10 L-tyrosine | cytoplasm | - | - | -
r_KLMA_40375_subunit_degradation | 367 ATP + 367 H2O + KLMA 40375 subunit → 367 H+ + 367 ADP + 367 phosphate + 13 L-glycine + 15 L-serine + 21 L-glutamate + 19 L-glutamine + 16 L-aspartate + 17 L-alanine + 11 L-asparagine + 25 L-arginine + 17 L-threonine + L-cysteine + L-tryptophan + 4 L-methionine + 30 L-leucine + 20 L-valine + 12 L-isoleucine + 17 L-lysine + 15 L-proline + 9 L-histidine + 13 L-phenylalanine + 8 L-tyrosine | cytoplasm | - | - | -
r_KLMA_40422_subunit_degradation | 577 ATP + 577 H2O + KLMA 40422 subunit → 577 H+ + 577 ADP + 577 phosphate + 25 L-glycine + 49 L-serine + 23 L-glutamate + 12 L-glutamine + 35 L-aspartate + 22 L-alanine + 24 L-asparagine + 21 L-arginine + 27 L-threonine + 4 L-cysteine + 6 L-tryptophan + 6 L-methionine + 45 L-leucine + 36 L-valine + 26 L-isoleucine + 33 L-lysine + 14 L-proline + 10 L-histidine + 10 L-phenylalanine + 17 L-tyrosine | cytoplasm | - | - | -
r_KLMA_40430_subunit_degradation | 565 ATP + 565 H2O + KLMA 40430 subunit → 565 H+ + 565 ADP + 565 phosphate + 26 L-glycine + 26 L-serine + 31 L-glutamate + 20 L-glutamine + 19 L-aspartate + 38 L-alanine + 12 L-asparagine + 30 L-arginine + 32 L-threonine + 6 L-cysteine + 2 L-tryptophan + 13 L-methionine + 40 L-leucine + 30 L-valine + 33 L-isoleucine + 32 L-lysine + 18 L-proline + 8 L-histidine + 14 L-phenylalanine + 6 L-tyrosine | cytoplasm | - | - | -
r_KLMA_40431_subunit_degradation | 252 ATP + 252 H2O + KLMA 40431 subunit → 252 H+ + 252 ADP + 252 phosphate + 10 L-glycine + 23 L-serine + 11 L-glutamate + 18 L-glutamine + 17 L-aspartate + 6 L-alanine + 12 L-asparagine + 9 L-arginine + 7 L-threonine + L-tryptophan + 4 L-methionine + 12 L-leucine + 9 L-valine + 12 L-isoleucine + 30 L-lysine + 3 L-proline + 4 L-histidine + 7 L-phenylalanine | cytoplasm | - | - | -
r_KLMA_40435_subunit_degradation | 347 ATP + 347 H2O + KLMA 40435 subunit → 347 H+ + 347 ADP + 347 phosphate + 22 L-glycine + 25 L-serine + 36 L-glutamate + 11 L-glutamine + 11 L-aspartate + 24 L-alanine + 7 L-asparagine + 11 L-arginine + 15 L-threonine + 2 L-cysteine + L-tryptophan + 7 L-methionine + 25 L-leucine + 18 L-valine + 14 L-isoleucine + 14 L-lysine + 3 L-proline + 5 L-histidine + 8 L-phenylalanine + 9 L-tyrosine | cytoplasm | - | - | -
r_KLMA_40500_subunit_degradation | 1004 ATP + 1004 H2O + KLMA 40500 subunit → 1004 H+ + 1004 ADP + 1004 phosphate + 21 L-glycine + 69 L-serine + 58 L-glutamate + 34 L-glutamine + 43 L-aspartate + 34 L-alanine + 37 L-asparagine + 26 L-arginine + 60 L-threonine + 10 L-cysteine + 5 L-tryptophan + 16 L-methionine + 108 L-leucine + 48 L-valine + 51 L-isoleucine + 55 L-lysine + 41 L-proline + 12 L-histidine + 23 L-phenylalanine + 23 L-tyrosine | cytoplasm | - | - | -
r_KLMA_40503_subunit_degradation | 708 ATP + 708 H2O + KLMA 40503 subunit → 708 H+ + 708 ADP + 708 phosphate + 17 L-glycine + 56 L-serine + 46 L-glutamate + 26 L-glutamine + 40 L-aspartate + 24 L-alanine + 42 L-asparagine + 16 L-arginine + 30 L-threonine + 3 L-cysteine + 7 L-tryptophan + 6 L-methionine + 51 L-leucine + 39 L-valine + 44 L-isoleucine + 43 L-lysine + 16 L-proline + 8 L-histidine + 22 L-phenylalanine + 10 L-tyrosine | cytoplasm | - | - | -
r_KLMA_40522_SP_degradation | 27 ATP + 27 H2O + KLMA 40522 sp → 27 H+ + 27 ADP + 27 phosphate + L-glycine + L-serine + 2 L-aspartate + 2 L-alanine + 2 L-arginine + 3 L-threonine + L-methionine + L-leucine + L-valine + L-isoleucine + 4 L-lysine + L-proline + L-phenylalanine | cytoplasm | - | - | -
r_KLMA_40546_subunit_degradation | 235 ATP + 235 H2O + KLMA 40546 subunit → 235 H+ + 235 ADP + 235 phosphate + 12 L-glycine + 10 L-serine + 10 L-glutamate + 7 L-glutamine + 10 L-aspartate + 12 L-alanine + 5 L-asparagine + 9 L-arginine + 10 L-threonine + L-cysteine + L-tryptophan + 7 L-methionine + 17 L-leucine + 17 L-valine + 9 L-isoleucine + 13 L-lysine + 8 L-proline + 7 L-histidine + 9 L-phenylalanine + 8 L-tyrosine | cytoplasm | - | - | -
r_KLMA_40555_subunit_degradation | 1523 ATP + 1523 H2O + KLMA 40555 subunit → 1523 H+ + 1523 ADP + 1523 phosphate + 70 L-glycine + 74 L-serine + 127 L-glutamate + 35 L-glutamine + 91 L-aspartate + 67 L-alanine + 48 L-asparagine + 67 L-arginine + 66 L-threonine + 5 L-cysteine + 11 L-tryptophan + 30 L-methionine + 89 L-leucine + 52 L-valine + 65 L-isoleucine + 128 L-lysine + 48 L-proline + 21 L-histidine + 49 L-phenylalanine + 30 L-tyrosine | cytoplasm | - | - | -
r_KLMA_40579_subunit_degradation | 585 ATP + 585 H2O + KLMA 40579 subunit → 585 H+ + 585 ADP + 585 phosphate + 11 L-glycine + 27 L-serine + 31 L-glutamate + 23 L-glutamine + 30 L-aspartate + 17 L-alanine + 37 L-asparagine + 23 L-arginine + 19 L-threonine + 5 L-cysteine + 4 L-tryptophan + 9 L-methionine + 54 L-leucine + 20 L-valine + 32 L-isoleucine + 42 L-lysine + 11 L-proline + 9 L-histidine + 17 L-phenylalanine + 30 L-tyrosine | cytoplasm | - | - | -
r_KLMA_40607_subunit_degradation | 92 ATP + 92 H2O + KLMA 40607 subunit → 92 H+ + 92 ADP + 92 phosphate + L-glycine + 3 L-serine + 2 L-glutamate + 2 L-glutamine + L-aspartate + 9 L-alanine + 2 L-asparagine + 7 L-arginine + 7 L-threonine + 3 L-methionine + 5 L-leucine + 8 L-valine + 3 L-isoleucine + 11 L-lysine + 3 L-proline + 2 L-histidine + 2 L-phenylalanine + L-tyrosine | cytoplasm | - | - | -
r_KLMA_40619_subunit_degradation | 998 ATP + 998 H2O + KLMA 40619 subunit → 998 H+ + 998 ADP + 998 phosphate + 39 L-glycine + 51 L-serine + 65 L-glutamate + 30 L-glutamine + 43 L-aspartate + 52 L-alanine + 30 L-asparagine + 47 L-arginine + 37 L-threonine + 7 L-cysteine + 3 L-tryptophan + 21 L-methionine + 75 L-leucine + 51 L-valine + 43 L-isoleucine + 55 L-lysine + 40 L-proline + 21 L-histidine + 30 L-phenylalanine + 29 L-tyrosine | cytoplasm | - | - | -
r_KLMA_50045_subunit_degradation | 921 ATP + 921 H2O + KLMA 50045 subunit → 921 H+ + 921 ADP + 921 phosphate + 19 L-glycine + 56 L-serine + 62 L-glutamate + 28 L-glutamine + 47 L-aspartate + 45 L-alanine + 40 L-asparagine + 30 L-arginine + 40 L-threonine + 5 L-cysteine + 6 L-tryptophan + 14 L-methionine + 67 L-leucine + 42 L-valine + 43 L-isoleucine + 73 L-lysine + 25 L-proline + 13 L-histidine + 36 L-phenylalanine + 19 L-tyrosine | cytoplasm | - | - | -
r_KLMA_50057_subunit_degradation | 1389 ATP + 1389 H2O + KLMA 50057 subunit → 1389 H+ + 1389 ADP + 1389 phosphate + 60 L-glycine + 61 L-serine + 97 L-glutamate + 34 L-glutamine + 61 L-aspartate + 74 L-alanine + 40 L-asparagine + 59 L-arginine + 52 L-threonine + 11 L-cysteine + 8 L-tryptophan + 31 L-methionine + 94 L-leucine + 77 L-valine + 82 L-isoleucine + 86 L-lysine + 45 L-proline + 25 L-histidine + 45 L-phenylalanine + 28 L-tyrosine | cytoplasm | - | - | -
r_KLMA_50085_subunit_degradation | 742 ATP + 742 H2O + KLMA 50085 subunit → 742 H+ + 742 ADP + 742 phosphate + 41 L-glycine + 51 L-serine + 37 L-glutamate + 29 L-glutamine + 56 L-aspartate + 26 L-alanine + 33 L-asparagine + 26 L-arginine + 37 L-threonine + 7 L-cysteine + 10 L-tryptophan + 9 L-methionine + 42 L-leucine + 31 L-valine + 35 L-isoleucine + 30 L-lysine + 18 L-proline + 15 L-histidine + 18 L-phenylalanine + 21 L-tyrosine | cytoplasm | - | - | -
r_KLMA_50119_subunit_degradation | 391 ATP + 391 H2O + KLMA 50119 subunit → 391 H+ + 391 ADP + 391 phosphate + 10 L-glycine + 17 L-serine + 45 L-glutamate + 14 L-glutamine + 25 L-aspartate + 20 L-alanine + 13 L-asparagine + 19 L-arginine + 10 L-threonine + 5 L-cysteine + 6 L-tryptophan + 8 L-methionine + 22 L-leucine + 18 L-valine + 11 L-isoleucine + 31 L-lysine + 7 L-proline + 6 L-histidine + 5 L-phenylalanine + 10 L-tyrosine | cytoplasm | - | - | -
r_KLMA_50186_subunit_degradation | 2600 ATP + 2600 H2O + KLMA 50186 subunit → 2600 H+ + 2600 ADP + 2600 phosphate + 84 L-glycine + 185 L-serine + 119 L-glutamate + 82 L-glutamine + 121 L-aspartate + 99 L-alanine + 116 L-asparagine + 90 L-arginine + 105 L-threonine + 34 L-cysteine + 21 L-tryptophan + 53 L-methionine + 221 L-leucine + 100 L-valine + 121 L-isoleucine + 172 L-lysine + 81 L-proline + 38 L-histidine + 94 L-phenylalanine + 65 L-tyrosine | cytoplasm | - | - | -
r_KLMA_50194_SP_degradation | 27 ATP + 27 H2O + KLMA 50194 sp → 27 H+ + 27 ADP + 27 phosphate + 2 L-serine + 2 L-glutamine + L-aspartate + 2 L-asparagine + L-arginine + L-threonine + L-methionine + L-valine + 3 L-isoleucine + 4 L-lysine + L-histidine + 2 L-phenylalanine | cytoplasm | - | - | -
r_KLMA_50208_subunit_degradation | 1391 ATP + 1391 H2O + KLMA 50208 subunit → 1391 H+ + 1391 ADP + 1391 phosphate + 47 L-glycine + 103 L-serine + 122 L-glutamate + 38 L-glutamine + 100 L-aspartate + 60 L-alanine + 56 L-asparagine + 34 L-arginine + 50 L-threonine + 2 L-cysteine + 10 L-tryptophan + 25 L-methionine + 107 L-leucine + 41 L-valine + 54 L-isoleucine + 117 L-lysine + 27 L-proline + 10 L-histidine + 40 L-phenylalanine + 28 L-tyrosine | cytoplasm | - | - | -
r_KLMA_50291_subunit_degradation | 2254 ATP + 2254 H2O + KLMA 50291 subunit → 2254 H+ + 2254 ADP + 2254 phosphate + 86 L-glycine + 156 L-serine + 143 L-glutamate + 61 L-glutamine + 130 L-aspartate + 95 L-alanine + 89 L-asparagine + 55 L-arginine + 95 L-threonine + 11 L-cysteine + 10 L-tryptophan + 23 L-methionine + 145 L-leucine + 146 L-valine + 122 L-isoleucine + 185 L-lysine + 48 L-proline + 29 L-histidine + 72 L-phenylalanine + 34 L-tyrosine | cytoplasm | - | - | -
r_KLMA_50311_subunit_degradation | 670 ATP + 670 H2O + KLMA 50311 subunit → 670 H+ + 670 ADP + 670 phosphate + 26 L-glycine + 37 L-serine + 52 L-glutamate + 20 L-glutamine + 34 L-aspartate + 39 L-alanine + 23 L-asparagine + 18 L-arginine + 17 L-threonine + 3 L-cysteine + 2 L-tryptophan + 7 L-methionine + 55 L-leucine + 25 L-valine + 29 L-isoleucine + 74 L-lysine + 15 L-proline + 9 L-histidine + 17 L-phenylalanine + 15 L-tyrosine | cytoplasm | - | - | -
r_KLMA_50356_subunit_degradation | 956 ATP + 956 H2O + KLMA 50356 subunit → 956 H+ + 956 ADP + 956 phosphate + 44 L-glycine + 61 L-serine + 46 L-glutamate + 25 L-glutamine + 53 L-aspartate + 30 L-alanine + 40 L-asparagine + 32 L-arginine + 50 L-threonine + 15 L-cysteine + 16 L-tryptophan + 15 L-methionine + 71 L-leucine + 62 L-valine + 45 L-isoleucine + 56 L-lysine + 19 L-proline + 13 L-histidine + 29 L-phenylalanine + 15 L-tyrosine | cytoplasm | - | - | -
r_KLMA_50378_subunit_degradation | 687 ATP + 687 H2O + KLMA 50378 subunit → 687 H+ + 687 ADP + 687 phosphate + 29 L-glycine + 40 L-serine + 43 L-glutamate + 28 L-glutamine + 32 L-aspartate + 56 L-alanine + 26 L-asparagine + 32 L-arginine + 27 L-threonine + 2 L-cysteine + 5 L-tryptophan + 8 L-methionine + 48 L-leucine + 28 L-valine + 25 L-isoleucine + 50 L-lysine + 23 L-proline + 2 L-histidine + 13 L-phenylalanine + 13 L-tyrosine | cytoplasm | - | - | -
r_KLMA_50385_subunit_degradation | 315 ATP + 315 H2O + KLMA 50385 subunit → 315 H+ + 315 ADP + 315 phosphate + 12 L-glycine + 18 L-serine + 28 L-glutamate + 11 L-glutamine + 19 L-aspartate + 11 L-alanine + 14 L-asparagine + 17 L-arginine + 7 L-threonine + 3 L-tryptophan + 6 L-methionine + 14 L-leucine + 16 L-valine + 11 L-isoleucine + 35 L-lysine + 4 L-proline + 3 L-histidine + 6 L-phenylalanine + 9 L-tyrosine | cytoplasm | - | - | -
r_KLMA_50424_subunit_degradation | 1569 ATP + 1569 H2O + KLMA 50424 subunit → 1569 H+ + 1569 ADP + 1569 phosphate + 52 L-glycine + 116 L-serine + 92 L-glutamate + 48 L-glutamine + 53 L-aspartate + 59 L-alanine + 62 L-asparagine + 34 L-arginine + 63 L-threonine + 16 L-cysteine + 8 L-tryptophan + 18 L-methionine + 142 L-leucine + 74 L-valine + 65 L-isoleucine + 110 L-lysine + 52 L-proline + 24 L-histidine + 73 L-phenylalanine + 47 L-tyrosine | cytoplasm | - | - | -
r_KLMA_50430_subunit_degradation | 1166 ATP + 1166 H2O + KLMA 50430 subunit → 1166 H+ + 1166 ADP + 1166 phosphate + 52 L-glycine + 65 L-serine + 86 L-glutamate + 48 L-glutamine + 76 L-aspartate + 69 L-alanine + 36 L-asparagine + 49 L-arginine + 35 L-threonine + 2 L-cysteine + 3 L-tryptophan + 20 L-methionine + 75 L-leucine + 54 L-valine + 34 L-isoleucine + 97 L-lysine + 31 L-proline + 9 L-histidine + 46 L-phenylalanine + 11 L-tyrosine | cytoplasm | - | - | -
r_KLMA_50445_subunit_degradation | 785 ATP + 785 H2O + KLMA 50445 subunit → 785 H+ + 785 ADP + 785 phosphate + 25 L-glycine + 36 L-serine + 69 L-glutamate + 28 L-glutamine + 50 L-aspartate + 38 L-alanine + 24 L-asparagine + 28 L-arginine + 22 L-threonine + 4 L-cysteine + 4 L-tryptophan + 8 L-methionine + 57 L-leucine + 35 L-valine + 29 L-isoleucine + 70 L-lysine + 25 L-proline + 8 L-histidine + 22 L-phenylalanine + 23 L-tyrosine | cytoplasm | - | - | -
r_KLMA_50487_subunit_degradation | 1216 ATP + 1216 H2O + KLMA 50487 subunit → 1216 H+ + 1216 ADP + 1216 phosphate + 55 L-glycine + 78 L-serine + 68 L-glutamate + 34 L-glutamine + 67 L-aspartate + 47 L-alanine + 38 L-asparagine + 36 L-arginine + 56 L-threonine + 13 L-cysteine + 19 L-tryptophan + 19 L-methionine + 97 L-leucine + 75 L-valine + 55 L-isoleucine + 85 L-lysine + 20 L-proline + 20 L-histidine + 38 L-phenylalanine + 17 L-tyrosine | cytoplasm | - | - | -
r_KLMA_50559_subunit_degradation | 196 ATP + 196 H2O + KLMA 50559 subunit → 196 H+ + 196 ADP + 196 phosphate + 13 L-glycine + 7 L-serine + 7 L-glutamate + 7 L-glutamine + 8 L-aspartate + 5 L-alanine + 5 L-asparagine + 7 L-arginine + 12 L-threonine + 4 L-cysteine + 2 L-methionine + 14 L-leucine + 9 L-valine + 9 L-isoleucine + 25 L-lysine + 4 L-proline + 5 L-histidine + 4 L-phenylalanine + 5 L-tyrosine | cytoplasm | - | - | -
r_KLMA_60062_subunit_degradation | 237 ATP + 237 H2O + KLMA 60062 subunit → 237 H+ + 237 ADP + 237 phosphate + 5 L-glycine + 8 L-serine + 8 L-glutamate + 10 L-glutamine + 14 L-aspartate + 8 L-alanine + 6 L-asparagine + 15 L-arginine + 11 L-threonine + 2 L-cysteine + 2 L-tryptophan + 6 L-methionine + 20 L-leucine + 14 L-valine + 9 L-isoleucine + 18 L-lysine + 5 L-proline + 9 L-histidine + 5 L-phenylalanine + 9 L-tyrosine | cytoplasm | - | - | -
r_KLMA_60122_subunit_degradation | 3244 ATP + 3244 H2O + KLMA 60122 subunit → 3244 H+ + 3244 ADP + 3244 phosphate + 74 L-glycine + 229 L-serine + 175 L-glutamate + 96 L-glutamine + 148 L-aspartate + 126 L-alanine + 136 L-asparagine + 125 L-arginine + 126 L-threonine + 27 L-cysteine + 19 L-tryptophan + 51 L-methionine + 323 L-leucine + 150 L-valine + 175 L-isoleucine + 174 L-lysine + 76 L-proline + 47 L-histidine + 124 L-phenylalanine + 96 L-tyrosine | cytoplasm | - | - | -
r_KLMA_60136_subunit_degradation | 379 ATP + 379 H2O + KLMA 60136 subunit → 379 H+ + 379 ADP + 379 phosphate + 13 L-glycine + 19 L-serine + 22 L-glutamate + 12 L-glutamine + 15 L-aspartate + 15 L-alanine + 19 L-asparagine + 19 L-arginine + 13 L-threonine + 2 L-cysteine + 2 L-tryptophan + 8 L-methionine + 28 L-leucine + 13 L-valine + 18 L-isoleucine + 27 L-lysine + 15 L-proline + 9 L-histidine + 14 L-phenylalanine + 10 L-tyrosine | cytoplasm | - | - | -
r_KLMA_60153_subunit_degradation | 2194 ATP + 2194 H2O + KLMA 60153 subunit → 2194 H+ + 2194 ADP + 2194 phosphate + 45 L-glycine + 153 L-serine + 99 L-glutamate + 65 L-glutamine + 86 L-aspartate + 82 L-alanine + 121 L-asparagine + 45 L-arginine + 98 L-threonine + 21 L-cysteine + 25 L-tryptophan + 36 L-methionine + 227 L-leucine + 111 L-valine + 131 L-isoleucine + 126 L-lysine + 42 L-proline + 31 L-histidine + 84 L-phenylalanine + 61 L-tyrosine | cytoplasm | - | - | -
r_KLMA_60172_subunit_degradation | 570 ATP + 570 H2O + KLMA 60172 subunit → 570 H+ + 570 ADP + 570 phosphate + 21 L-glycine + 42 L-serine + 65 L-glutamate + 23 L-glutamine + 29 L-aspartate + 35 L-alanine + 10 L-asparagine + 28 L-arginine + 10 L-threonine + 3 L-tryptophan + 7 L-methionine + 31 L-leucine + 22 L-valine + 12 L-isoleucine + 77 L-lysine + 12 L-proline + 4 L-histidine + 6 L-phenylalanine + 3 L-tyrosine | cytoplasm | - | - | -
r_KLMA_60179_subunit_degradation | 956 ATP + 956 H2O + KLMA 60179 subunit → 956 H+ + 956 ADP + 956 phosphate + 52 L-glycine + 48 L-serine + 54 L-glutamate + 31 L-glutamine + 39 L-aspartate + 63 L-alanine + 17 L-asparagine + 60 L-arginine + 36 L-threonine + 11 L-cysteine + 5 L-tryptophan + 14 L-methionine + 78 L-leucine + 71 L-valine + 32 L-isoleucine + 46 L-lysine + 28 L-proline + 10 L-histidine + 24 L-phenylalanine + 18 L-tyrosine | cytoplasm | - | - | -
r_KLMA_60197_subunit_degradation | 425 ATP + 425 H2O + KLMA 60197 subunit → 425 H+ + 425 ADP + 425 phosphate + 10 L-glycine + 15 L-serine + 27 L-glutamate + 18 L-glutamine + 27 L-aspartate + 17 L-alanine + 9 L-asparagine + 15 L-arginine + 14 L-threonine + 6 L-cysteine + 8 L-tryptophan + 6 L-methionine + 35 L-leucine + 15 L-valine + 20 L-isoleucine + 35 L-lysine + 11 L-proline + 16 L-histidine + 14 L-phenylalanine + 10 L-tyrosine | cytoplasm | - | - | -
r_KLMA_60232_subunit_degradation | 305 ATP + 305 H2O + KLMA 60232 subunit → 305 H+ + 305 ADP + 305 phosphate + 13 L-glycine + 26 L-serine + 24 L-glutamate + 10 L-glutamine + 17 L-aspartate + 17 L-alanine + 8 L-asparagine + 9 L-arginine + 7 L-threonine + 6 L-methionine + 14 L-leucine + 13 L-valine + 11 L-isoleucine + 36 L-lysine + 5 L-proline + 5 L-histidine + 9 L-phenylalanine + 6 L-tyrosine | cytoplasm | - | - | -
r_KLMA_60277_subunit_degradation | 1275 ATP + 1275 H2O + KLMA 60277 subunit → 1275 H+ + 1275 ADP + 1275 phosphate + 54 L-glycine + 78 L-serine + 82 L-glutamate + 39 L-glutamine + 64 L-aspartate + 70 L-alanine + 47 L-asparagine + 56 L-arginine + 44 L-threonine + 3 L-cysteine + 4 L-tryptophan + 22 L-methionine + 94 L-leucine + 57 L-valine + 44 L-isoleucine + 113 L-lysine + 34 L-proline + 14 L-histidine + 41 L-phenylalanine + 22 L-tyrosine | cytoplasm | - | - | -
r_KLMA_60396_subunit_degradation | 886 ATP + 886 H2O + KLMA 60396 subunit → 886 H+ + 886 ADP + 886 phosphate + 36 L-glycine + 50 L-serine + 90 L-glutamate + 20 L-glutamine + 41 L-aspartate + 52 L-alanine + 27 L-asparagine + 52 L-arginine + 29 L-threonine + 5 L-cysteine + 3 L-tryptophan + 13 L-methionine + 48 L-leucine + 42 L-valine + 31 L-isoleucine + 77 L-lysine + 21 L-proline + 8 L-histidine + 27 L-phenylalanine + 11 L-tyrosine | cytoplasm | - | - | -
r_KLMA_70039_subunit_degradation | 217 ATP + 217 H2O + KLMA 70039 subunit → 217 H+ + 217 ADP + 217 phosphate + 7 L-glycine + 8 L-serine + 15 L-glutamate + 13 L-glutamine + 8 L-aspartate + 12 L-alanine + 6 L-asparagine + 8 L-arginine + 12 L-threonine + 2 L-cysteine + 3 L-methionine + 16 L-leucine + 14 L-valine + 5 L-isoleucine + 18 L-lysine + 5 L-proline + 5 L-histidine + 2 L-phenylalanine + 9 L-tyrosine | cytoplasm | - | - | -
r_KLMA_70047_subunit_degradation | 187 ATP + 187 H2O + KLMA 70047 subunit → 187 H+ + 187 ADP + 187 phosphate + 5 L-glycine + 2 L-serine + 18 L-glutamate + 9 L-glutamine + 6 L-aspartate + 8 L-alanine + 4 L-asparagine + 13 L-arginine + 6 L-threonine + 3 L-methionine + 12 L-leucine + 5 L-valine + 6 L-isoleucine + 35 L-lysine + 4 L-proline + 3 L-histidine + 2 L-phenylalanine + 4 L-tyrosine | cytoplasm | - | - | -
r_KLMA_70068_SP_degradation | 27 ATP + 27 H2O + KLMA 70068 sp → 27 H+ + 27 ADP + 27 phosphate + L-glycine + 2 L-serine + L-aspartate + L-alanine + L-asparagine + 2 L-arginine + 3 L-methionine + 2 L-leucine + L-valine + 3 L-isoleucine + L-lysine + L-histidine + 2 L-phenylalanine | cytoplasm | - | - | -
r_KLMA_70197_subunit_degradation | 669 ATP + 669 H2O + KLMA 70197 subunit → 669 H+ + 669 ADP + 669 phosphate + 37 L-glycine + 46 L-serine + 23 L-glutamate + 14 L-glutamine + 34 L-aspartate + 29 L-alanine + 21 L-asparagine + 25 L-arginine + 38 L-threonine + 13 L-cysteine + 16 L-tryptophan + 11 L-methionine + 46 L-leucine + 36 L-valine + 24 L-isoleucine + 41 L-lysine + 22 L-proline + 17 L-histidine + 12 L-phenylalanine + 11 L-tyrosine | cytoplasm | - | - | -
r_KLMA_70235_subunit_degradation | 1076 ATP + 1076 H2O + KLMA 70235 subunit → 1076 H+ + 1076 ADP + 1076 phosphate + 35 L-glycine + 58 L-serine + 90 L-glutamate + 41 L-glutamine + 57 L-aspartate + 47 L-alanine + 38 L-asparagine + 44 L-arginine + 33 L-threonine + 4 L-cysteine + 4 L-tryptophan + 15 L-methionine + 79 L-leucine + 35 L-valine + 49 L-isoleucine + 99 L-lysine + 31 L-proline + 14 L-histidine + 36 L-phenylalanine + 20 L-tyrosine | cytoplasm | - | - | -
r_KLMA_70238_subunit_degradation | 791 ATP + 791 H2O + KLMA 70238 subunit → 791 H+ + 791 ADP + 791 phosphate + 27 L-glycine + 43 L-serine + 103 L-glutamate + 24 L-glutamine + 64 L-aspartate + 37 L-alanine + 30 L-asparagine + 29 L-arginine + 22 L-threonine + 2 L-cysteine + 3 L-tryptophan + 12 L-methionine + 43 L-leucine + 27 L-valine + 22 L-isoleucine + 72 L-lysine + 10 L-proline + 5 L-histidine + 16 L-phenylalanine + 19 L-tyrosine | cytoplasm | - | - | -
r_KLMA_70282_subunit_degradation | 678 ATP + 678 H2O + KLMA 70282 subunit → 678 H+ + 678 ADP + 678 phosphate + 10 L-glycine + 50 L-serine + 39 L-glutamate + 21 L-glutamine + 22 L-aspartate + 21 L-alanine + 35 L-asparagine + 15 L-arginine + 22 L-threonine + 6 L-cysteine + 9 L-tryptophan + 13 L-methionine + 72 L-leucine + 23 L-valine + 29 L-isoleucine + 39 L-lysine + 24 L-proline + 14 L-histidine + 33 L-phenylalanine + 26 L-tyrosine | cytoplasm | - | - | -
r_KLMA_70284_subunit_degradation | 325 ATP + 325 H2O + KLMA 70284 subunit → 325 H+ + 325 ADP + 325 phosphate + 6 L-glycine + 33 L-serine + 32 L-glutamate + 7 L-glutamine + 25 L-aspartate + 20 L-alanine + 9 L-asparagine + 12 L-arginine + 8 L-threonine + 3 L-methionine + 17 L-leucine + 18 L-valine + 11 L-isoleucine + 39 L-lysine + 3 L-proline + 2 L-histidine + 5 L-phenylalanine + L-tyrosine | cytoplasm | - | - | -
r_KLMA_70290_subunit_degradation | 777 ATP + 777 H2O + KLMA 70290 subunit → 777 H+ + 777 ADP + 777 phosphate + 39 L-glycine + 48 L-serine + 56 L-glutamate + 21 L-glutamine + 43 L-aspartate + 41 L-alanine + 31 L-asparagine + 35 L-arginine + 31 L-threonine + 7 L-cysteine + 9 L-tryptophan + 6 L-methionine + 39 L-leucine + 36 L-valine + 42 L-isoleucine + 52 L-lysine + 19 L-proline + 6 L-histidine + 20 L-phenylalanine + 18 L-tyrosine | cytoplasm | - | - | -
r_KLMA_70362_subunit_degradation | 1314 ATP + 1314 H2O + KLMA 70362 subunit → 1314 H+ + 1314 ADP + 1314 phosphate + 39 L-glycine + 80 L-serine + 121 L-glutamate + 39 L-glutamine + 100 L-aspartate + 61 L-alanine + 52 L-asparagine + 28 L-arginine + 43 L-threonine + 2 L-cysteine + 5 L-tryptophan + 14 L-methionine + 107 L-leucine + 46 L-valine + 43 L-isoleucine + 109 L-lysine + 33 L-proline + 16 L-histidine + 44 L-phenylalanine + 30 L-tyrosine | cytoplasm | - | - | -
r_KLMA_70380_subunit_degradation | 504 ATP + 504 H2O + KLMA 70380 subunit → 504 H+ + 504 ADP + 504 phosphate + 17 L-glycine + 29 L-serine + 28 L-glutamate + 12 L-glutamine + 25 L-aspartate + 23 L-alanine + 22 L-asparagine + 20 L-arginine + 25 L-threonine + 6 L-cysteine + 4 L-tryptophan + 7 L-methionine + 42 L-leucine + 20 L-valine + 23 L-isoleucine + 34 L-lysine + 10 L-proline + 7 L-histidine + 21 L-phenylalanine + 14 L-tyrosine | cytoplasm | - | - | -
r_KLMA_70414_subunit_degradation | 339 ATP + 339 H2O + KLMA 70414 subunit → 339 H+ + 339 ADP + 339 phosphate + 18 L-glycine + 14 L-serine + 21 L-glutamate + 12 L-glutamine + 7 L-aspartate + 16 L-alanine + 9 L-asparagine + 18 L-arginine + 14 L-threonine + L-cysteine + 3 L-tryptophan + 8 L-methionine + 17 L-leucine + 22 L-valine + 14 L-isoleucine + 38 L-lysine + 12 L-proline + 7 L-histidine + 6 L-phenylalanine + 5 L-tyrosine | cytoplasm | - | - | -
r_KLMA_70415_subunit_degradation | 370 ATP + 370 H2O + KLMA 70415 subunit → 370 H+ + 370 ADP + 370 phosphate + 21 L-glycine + 32 L-serine + 37 L-glutamate + 11 L-glutamine + 12 L-aspartate + 26 L-alanine + 11 L-asparagine + 24 L-arginine + 10 L-threonine + 2 L-tryptophan + 9 L-methionine + 17 L-leucine + 12 L-valine + 9 L-isoleucine + 29 L-lysine + 8 L-proline + 4 L-histidine + 7 L-phenylalanine + 5 L-tyrosine | cytoplasm | - | - | -
r_KLMA_70417_subunit_degradation | 878 ATP + 878 H2O + KLMA 70417 subunit → 878 H+ + 878 ADP + 878 phosphate + 25 L-glycine + 53 L-serine + 55 L-glutamate + 28 L-glutamine + 42 L-aspartate + 34 L-alanine + 33 L-asparagine + 38 L-arginine + 27 L-threonine + 9 L-cysteine + 7 L-tryptophan + 17 L-methionine + 72 L-leucine + 47 L-valine + 38 L-isoleucine + 58 L-lysine + 23 L-proline + 15 L-histidine + 34 L-phenylalanine + 22 L-tyrosine | cytoplasm | - | - | -
r_KLMA_70445_subunit_degradation | 269 ATP + 269 H2O + KLMA 70445 subunit → 269 H+ + 269 ADP + 269 phosphate + 9 L-glycine + 15 L-serine + 21 L-glutamate + 10 L-glutamine + 9 L-aspartate + 13 L-alanine + 9 L-asparagine + 20 L-arginine + 12 L-threonine + 2 L-methionine + 16 L-leucine + 10 L-valine + 11 L-isoleucine + 39 L-lysine + 4 L-proline + 2 L-histidine + 4 L-phenylalanine + 2 L-tyrosine | cytoplasm | - | - | -
r_KLMA_70449_subunit_degradation | 776 ATP + 776 H2O + KLMA 70449 subunit → 776 H+ + 776 ADP + 776 phosphate + 27 L-glycine + 49 L-serine + 36 L-glutamate + 24 L-glutamine + 39 L-aspartate + 32 L-alanine + 23 L-asparagine + 31 L-arginine + 35 L-threonine + 5 L-cysteine + 6 L-tryptophan + 13 L-methionine + 56 L-leucine + 35 L-valine + 53 L-isoleucine + 55 L-lysine + 26 L-proline + 9 L-histidine + 28 L-phenylalanine + 16 L-tyrosine | cytoplasm | - | - | -
r_KLMA_80023_subunit_degradation | 721 ATP + 721 H2O + KLMA 80023 subunit → 721 H+ + 721 ADP + 721 phosphate + 48 L-glycine + 25 L-serine + 42 L-glutamate + 15 L-glutamine + 39 L-aspartate + 32 L-alanine + 22 L-asparagine + 19 L-arginine + 36 L-threonine + 3 L-cysteine + 12 L-tryptophan + 15 L-methionine + 49 L-leucine + 19 L-valine + 34 L-isoleucine + 41 L-lysine + 35 L-proline + 13 L-histidine + 29 L-phenylalanine + 28 L-tyrosine | cytoplasm | - | - | -
r_KLMA_80030_subunit_degradation | 366 ATP + 366 H2O + KLMA 80030 subunit → 366 H+ + 366 ADP + 366 phosphate + 14 L-glycine + 22 L-serine + 25 L-glutamate + 16 L-glutamine + 11 L-aspartate + 32 L-alanine + 17 L-asparagine + 21 L-arginine + 11 L-threonine + 4 L-cysteine + 9 L-methionine + 16 L-leucine + 20 L-valine + 4 L-isoleucine + 31 L-lysine + 11 L-proline + 6 L-histidine + 5 L-phenylalanine + 8 L-tyrosine | cytoplasm | - | - | -
r_KLMA_80126_subunit_degradation | 915 ATP + 915 H2O + KLMA 80126 subunit → 915 H+ + 915 ADP + 915 phosphate + 36 L-glycine + 51 L-serine + 71 L-glutamate + 34 L-glutamine + 50 L-aspartate + 23 L-alanine + 33 L-asparagine + 39 L-arginine + 32 L-threonine + 5 L-cysteine + 2 L-tryptophan + 12 L-methionine + 56 L-leucine + 40 L-valine + 44 L-isoleucine + 69 L-lysine + 27 L-proline + 14 L-histidine + 36 L-phenylalanine + 31 L-tyrosine | cytoplasm | - | - | -
r_KLMA_80170_subunit_degradation | 815 ATP + 815 H2O + KLMA 80170 subunit → 815 H+ + 815 ADP + 815 phosphate + 31 L-glycine + 34 L-serine + 70 L-glutamate + 28 L-glutamine + 51 L-aspartate + 57 L-alanine + 23 L-asparagine + 31 L-arginine + 29 L-threonine + 7 L-cysteine + L-tryptophan + 11 L-methionine + 51 L-leucine + 35 L-valine + 29 L-isoleucine + 64 L-lysine + 28 L-proline + 8 L-histidine + 26 L-phenylalanine + 14 L-tyrosine | cytoplasm | - | - | -